# Monobactam biosynthesis - Aggregatibacter actinomycetemcomitans ANH9381
KEGG pathway aao00261
Organism: Aggregatibacter actinomycetemcomitans ANH9381 (Prokaryotes > Bacteria > other Gammaproteobacteria > Aggregatibacter)
The steps and any description are KEGG's general ones. This genome's genes are matched to them by orthology.
Only part of this genome's gene assignments is listed here.
Class: Metabolism > Biosynthesis of other secondary metabolites

[Reactions]
  L-Aspartate => 4-Phospho-L-aspartate. ATP + L-Aspartate <=> ADP + 4-Phospho-L-aspartate (R00480, EC 2.7.2.4). Catalysed by bifunctional aspartokinase / homoserine dehydrogenase 1: ANH9381_1861.
  Pyruvate + L-Aspartate 4-semialdehyde => (2S,4S)-4-Hydroxy-2,3,4,5-tetrahydrodipicolinate. L-Aspartate 4-semialdehyde + Pyruvate <=> (2S,4S)-4-Hydroxy-2,3,4,5-tetrahydrodipicolinate + H2O (R10147, EC 4.3.3.7). Catalysed by 4-hydroxy-tetrahydrodipicolinate synthase: ANH9381_1852.
  (2S,4S)-4-Hydroxy-2,3,4,5-tetrahydrodipicolinate => 2,3,4,5-Tetrahydrodipicolinate. 2,3,4,5-Tetrahydrodipicolinate + NAD+ + H2O <=> (2S,4S)-4-Hydroxy-2,3,4,5-tetrahydrodipicolinate + NADH + H+ (R04198, EC 1.17.1.8). Catalysed by 4-hydroxy-tetrahydrodipicolinate reductase: ANH9381_1327.
  (2S,4S)-4-Hydroxy-2,3,4,5-tetrahydrodipicolinate => 2,3,4,5-Tetrahydrodipicolinate. 2,3,4,5-Tetrahydrodipicolinate + NADP+ + H2O <=> (2S,4S)-4-Hydroxy-2,3,4,5-tetrahydrodipicolinate + NADPH + H+ (R04199, EC 1.17.1.8). Catalysed by 4-hydroxy-tetrahydrodipicolinate reductase: ANH9381_1327.

[Other genes on the map]
  ANH9381_0831: aspartate-semialdehyde dehydrogenase [K00133; EC 1.2.1.11]
